One subsystem of Path2Models BMID000000141110, a genome-scale metabolic model of Laribacter hongkongensis (strain HLHK9): 3 reactions and 2 genes.
The model assigns no subsystems; reactions are grouped by the KEGG pathway of their KEGG reaction, so a group may be only a fragment of its pathway. Arrows are two-way because the pipeline did not curate directions.

1. Glutathione: 15-HPETE oxidoreductase, EC 1.11.1.9
   15(S)-HPETE(1-) + 2 glutathione <=> glutathione disulfide(2-) + H2O + 15(S)-HETE(1-)  (intracellular)
   Genes: LHK_00424
   KEGG R07035

2. Glutathione: 5-HPETE oxidoreductase, EC 1.11.1.9
   2 glutathione + 5(S)-HPTE <=> glutathione disulfide(2-) + H2O + 5-hydroxy-6E,8Z,11Z,14Z-icosatetraenoate  (intracellular)
   Genes: LHK_00424
   KEGG R07034

3. Phosphatidylcholine 2-acylhydrolase, EC 3.1.1.4
   arachidonate + 1-acylglycerophosphocholine <=> a 1,2-diacyl-sn-glycero-3-phosphocholine + H2O  (intracellular)
   Genes: LHK_00790
   KEGG R01317

Genes: LHK_00424, LHK_00790

Subsystem: Arachidonic acid metabolism